Achromobacter xylosoxidans GCA_001276035.1 (cristalzucsd/Achromobacter_xylosoxidans): Purine and Pyrimidine Biosynthesis
Organism: Achromobacter xylosoxidans
27 reactions and 21 genes.
The model file names no subsystems; reactions are grouped by the subsystem or pathway that their identifiers have in BiGG, VMH, KEGG or MetaCyc, so a group may be only a fragment of its pathway.

1. Dihydroorotase, EC 3.5.2.3
   (S)-Dihydroorotate + H2O <=> H+ + N-Carbamoyl-L-aspartate  (cytoplasm)
   Genes: G_KOQ48374__46__1 [KOQ48374.1]

2. Orotidine-5'-phosphate decarboxylase, EC 4.1.1.23
   H+ + Orotidine 5'-phosphate => UMP + CO2  (cytoplasm)
   Genes: G_KOQ36663__46__1 [KOQ36663.1]

3. Orotate phosphoribosyltransferase, EC 2.4.2.10
   Orotidine 5'-phosphate + Diphosphate <=> 5-Phospho-alpha-D-ribose 1-diphosphate + Orotate  (cytoplasm)
   Genes: G_KOQ38085__46__1 [KOQ38085.1]

4. Glutamine phosphoribosyldiphosphate amidotransferase, EC 2.4.2.14
   L-Glutamine + H2O + 5-Phospho-alpha-D-ribose 1-diphosphate => Diphosphate + L-Glutamate + 5-Phospho-beta-D-ribosylamine  (cytoplasm)
   Genes: G_KOQ54496__46__1 [KOQ54496.1] or G_KOQ54496__46__1 [KOQ54496.1]

5. Phosphoribosylglycinamide synthase, EC 6.3.4.13
   ATP + Glycine + 5-Phospho-beta-D-ribosylamine <=> H+ + ADP + Phosphate + N1-(5-Phospho-D-ribosyl)glycinamide  (cytoplasm)
   Genes: G_KOQ43809__46__1 [KOQ43809.1]

6. GAR transformylase-T, EC 2.1.2.-
   ATP + Formate + N1-(5-Phospho-D-ribosyl)glycinamide => H+ + ADP + Phosphate + N2-Formyl-N1-(5-phospho-D-ribosyl)glycinamide  (cytoplasm)
   Genes: G_KOQ54204__46__1 [KOQ54204.1]

7. Phosphoribosylformylglycinamidine synthase, EC 6.3.5.3
   ATP + L-Glutamine + H2O + N2-Formyl-N1-(5-phospho-D-ribosyl)glycinamide => 2-(Formamido)-N1-(5-phospho-D-ribosyl)acetamidine + H+ + ADP + Phosphate + L-Glutamate  (cytoplasm)
   Genes: G_KOQ47628__46__1 [KOQ47628.1] or G_KOQ47628__46__1 [KOQ47628.1]

8. Phosphoribosylaminoimidazole synthase, EC 6.3.3.1
   2-(Formamido)-N1-(5-phospho-D-ribosyl)acetamidine + ATP => 2 H+ + ADP + 5-amino-1-(5-phospho-D-ribosyl)imidazole + Phosphate  (cytoplasm)
   Genes: G_KOQ48860__46__1 [KOQ48860.1]

9. Phosphoribosylaminoimidazole carboxylase, EC 6.3.4.18
   5-amino-1-(5-phospho-D-ribosyl)imidazole + ATP + Bicarbonate => H+ + ADP + Phosphate + 5-phosphoribosyl-5-carboxyaminoimidazole  (cytoplasm)
   Genes: G_KOQ49941__46__1 [KOQ49941.1]

10. Phosphoribosylaminoimidazole carboxylase (mutase rxn), EC 5.4.99.18
   5-amino-1-(5-phospho-D-ribosyl)imidazole-4-carboxylate <=> 5-phosphoribosyl-5-carboxyaminoimidazole  (cytoplasm)
   Genes: G_KOQ49940__46__1 [KOQ49940.1]

11. Phosphoribosylglycinamide formyltransferase, EC 2.1.2.2
   10-Formyltetrahydrofolate + N1-(5-Phospho-D-ribosyl)glycinamide <=> H+ + 5,6,7,8-Tetrahydrofolate + N2-Formyl-N1-(5-phospho-D-ribosyl)glycinamide  (cytoplasm)
   Genes: G_KOQ34100__46__1 [KOQ34100.1]

12. Phosphoribosylaminoimidazolecarboxamide formyltransferase, EC 2.1.2.3
   10-Formyltetrahydrofolate + 5-Amino-1-(5-Phospho-D-ribosyl)imidazole-4-carboxamide <=> 5,6,7,8-Tetrahydrofolate + 5-Formamido-1-(5-phospho-D-ribosyl)imidazole-4-carboxamide  (cytoplasm)
   Genes: G_KOQ53934__46__1 [KOQ53934.1]

13. IMP cyclohydrolase, EC 2.1.2.3, 3.5.4.10
   IMP + H2O <=> 5-Formamido-1-(5-phospho-D-ribosyl)imidazole-4-carboxamide  (cytoplasm)
   Genes: G_KOQ53934__46__1 [KOQ53934.1]

14. Dihydoorotic acid dehydrogenase (quinone8)
   (S)-Dihydroorotate + Ubiquinone-8 => Ubiquinol-8 + Orotate  (cytoplasm)
   Genes: G_KOQ42911__46__1 [KOQ42911.1]

15. CTP synthase (glutamine), EC 6.3.4.2
   ATP + UTP + L-Glutamine + H2O => 2 H+ + CTP + ADP + Phosphate + L-Glutamate  (cytoplasm)
   Genes: G_KOQ42859__46__1 [KOQ42859.1]

16. Aspartate carbamoyltransferase, EC 2.1.3.2
   L-Aspartate + Carbamoyl phosphate => H+ + Phosphate + N-Carbamoyl-L-aspartate  (cytoplasm)
   Genes: G_KOQ36743__46__1 [KOQ36743.1]

17. Phosphoribosylaminoimidazolesuccinocarboxamide synthase, EC 6.3.2.6
   L-Aspartate + 5-amino-1-(5-phospho-D-ribosyl)imidazole-4-carboxylate + ATP => H+ + ADP + Phosphate + (S)-2-[5-Amino-1-(5-phospho-D-ribosyl)imidazole-4-carboxamido]succinate  (cytoplasm)
   Genes: G_KOQ53217__46__1 [KOQ53217.1]

18. Adenylosuccinate lyase, EC 4.3.2.2
   (S)-2-[5-Amino-1-(5-phospho-D-ribosyl)imidazole-4-carboxamido]succinate <=> 5-Amino-1-(5-Phospho-D-ribosyl)imidazole-4-carboxamide + Fumarate  (cytoplasm)
   Genes: G_KOQ47436__46__1 [KOQ47436.1]

19. Adenylsuccinate lyase, EC 4.3.2.2
   N6-(1,2-Dicarboxyethyl)-AMP <=> Fumarate + AMP  (cytoplasm)
   Genes: G_KOQ47436__46__1 [KOQ47436.1]

20. Fumarate dependent DHORD, EC 1.3.98.1
   (S)-Dihydroorotate + Fumarate => Orotate + Succinate  (cytoplasm)

21. Purine Nucleoside Phorphoramidase
   GMP-N-?-(N-?-acetyl lysine methyl ester) 5'-phosphoramidate + H2O => N-?-acetyl lysine methyl ester + GMP  (cytoplasm)
   Genes: G_KOQ47966__46__1 [KOQ47966.1]

22. GMP reductase, EC 1.7.1.7
   2 H+ + GMP + Nicotinamide adenine dinucleotide phosphate - reduced => IMP + Ammonium + Nicotinamide adenine dinucleotide phosphate  (cytoplasm)
   Genes: G_KOQ49416__46__1 [KOQ49416.1]

23. IMP dehydrogenase, EC 1.1.1.205
   IMP + Nicotinamide adenine dinucleotide + H2O => H+ + Xanthosine 5'-phosphate + Nicotinamide adenine dinucleotide - reduced  (cytoplasm)
   Genes: G_KOQ49416__46__1 [KOQ49416.1]

24. GMP synthase, EC 6.3.5.2
   ATP + L-Glutamine + Xanthosine 5'-phosphate + H2O => 2 H+ + Diphosphate + L-Glutamate + GMP + AMP  (cytoplasm)
   Genes: G_KOQ49417__46__1 [KOQ49417.1]

25. GMP synthase, EC 6.3.5.2
   Ammonium + ATP + Xanthosine 5'-phosphate => 2 H+ + Diphosphate + GMP + AMP  (cytoplasm)
   Genes: G_KOQ49417__46__1 [KOQ49417.1]

26. Adenylosuccinate synthase, EC 6.3.4.4
   L-Aspartate + IMP + GTP => 2 H+ + Phosphate + GDP + N6-(1,2-Dicarboxyethyl)-AMP  (cytoplasm)
   Genes: G_KOQ47692__46__1 [KOQ47692.1]

27. Dihydroorotic acid (menaquinone-8)
   (S)-Dihydroorotate + Menaquinone 8 => Menaquinol 8 + Orotate  (cytoplasm)

Genes: G_KOQ48374__46__1, G_KOQ36663__46__1, G_KOQ38085__46__1, G_KOQ53934__46__1, G_KOQ49416__46__1, G_KOQ49940__46__1, G_KOQ47436__46__1, G_KOQ42911__46__1, G_KOQ42859__46__1, G_KOQ47692__46__1, G_KOQ36743__46__1, G_KOQ49417__46__1, G_KOQ54204__46__1, G_KOQ54496__46__1, G_KOQ43809__46__1, G_KOQ47628__46__1, G_KOQ49941__46__1, G_KOQ53217__46__1, G_KOQ48860__46__1, G_KOQ47966__46__1, G_KOQ34100__46__1